# Carbon metabolism - Dermatobacter hominis
KEGG pathway dhi01200
Organism: Dermatobacter hominis (Prokaryotes > Bacteria > Actinomycetota > Dermatobacter)
Projected from a reference pathway through KEGG orthologs, so not all of it need apply to this organism.
Only part of this genome's gene assignments is listed here.
Class: Pathway map

## Pentose phosphate pathway (Pentose phosphate cycle) (module M00004, complete in this genome)
(1) beta-D-Glucose 6-phosphate => D-Glucono-1,5-lactone 6-phosphate. beta-D-Glucose 6-phosphate + NADP+ <=> D-Glucono-1,5-lactone 6-phosphate + NADPH + H+ (R02736, EC 1.1.1.363, 1.1.1.49). Catalysed by glucose-6-phosphate 1-dehydrogenase: zwf (LH044_00970), zwf (LH044_18695). Alternatively: beta-D-Glucose 6-phosphate + NAD+ <=> D-Glucono-1,5-lactone 6-phosphate + NADH + H+ (R10907, EC 1.1.1.363). Catalysed by glucose-6-phosphate 1-dehydrogenase: zwf.
(2) D-Glucono-1,5-lactone 6-phosphate => 6-Phospho-D-gluconate. D-Glucono-1,5-lactone 6-phosphate + H2O <=> 6-Phospho-D-gluconate (R02035, EC 3.1.1.31). Catalysed by 6-phosphogluconolactonase: pgl (LH044_18550).
(3) 6-Phospho-D-gluconate => D-Ribulose 5-phosphate. 6-Phospho-D-gluconate + NADP+ <=> D-Ribulose 5-phosphate + CO2 + NADPH + H+ (R01528, EC 1.1.1.44). Catalysed by 6-phosphogluconate dehydrogenase: gnd (LH044_18555). Alternatively: 6-Phospho-D-gluconate + NAD+ <=> D-Ribulose 5-phosphate + CO2 + NADH + H+ (R10221, EC 1.1.1.343). Catalysed by 6-phosphogluconate dehydrogenase: gnd.
(4) D-Ribulose 5-phosphate <=> D-Xylulose 5-phosphate (R01529, EC 5.1.3.1). Catalysed by ribulose-phosphate 3-epimerase: rpe (LH044_20320).
(5) From the product of step 3: D-Ribulose 5-phosphate <=> D-Ribose 5-phosphate. D-Ribose 5-phosphate <=> D-Ribulose 5-phosphate (R01056, EC 5.3.1.6). Catalysed by ribose 5-phosphate isomerase B: rpiB (LH044_06690).
(6) D-Ribose 5-phosphate + D-Xylulose 5-phosphate <=> Sedoheptulose 7-phosphate + D-Glyceraldehyde 3-phosphate. Sedoheptulose 7-phosphate + D-Glyceraldehyde 3-phosphate <=> D-Ribose 5-phosphate + D-Xylulose 5-phosphate (R01641, EC 2.2.1.1). Catalysed by transketolase: tkt (LH044_02495).
(7) Sedoheptulose 7-phosphate + D-Glyceraldehyde 3-phosphate <=> D-Erythrose 4-phosphate + D-Fructose 6-phosphate (R08575, EC 2.2.1.2). Catalysed by transaldolase: tal (LH044_02500).
(8) D-Erythrose 4-phosphate + D-Xylulose 5-phosphate <=> D-Fructose 6-phosphate + D-Glyceraldehyde 3-phosphate. D-Fructose 6-phosphate + D-Glyceraldehyde 3-phosphate <=> D-Erythrose 4-phosphate + D-Xylulose 5-phosphate (R01067, EC 2.2.1.1). Catalysed by transketolase: tkt.
(9) D-Fructose 6-phosphate <=> alpha-D-Glucose 6-phosphate. alpha-D-Glucose 6-phosphate <=> D-Fructose 6-phosphate (R13199, EC 5.3.1.9). Catalysed by glucose-6-phosphate isomerase: pgi (LH044_18560); glucose/mannose-6-phosphate isomerase: LH044_20095.
(10) alpha-D-Glucose 6-phosphate <=> beta-D-Glucose 6-phosphate (R02739, EC 5.3.1.9). Catalysed by glucose-6-phosphate isomerase: pgi; glucose/mannose-6-phosphate isomerase: LH044_20095.

## Glycolysis (Embden-Meyerhof pathway), glucose => pyruvate (module M00001, complete in this genome)
(1) alpha-D-Glucose => alpha-D-Glucose 6-phosphate. ATP + alpha-D-Glucose <=> ADP + alpha-D-Glucose 6-phosphate (R01786, EC 2.7.1.2). Catalysed by glucokinase: LH044_00030, LH044_00135.
(2) alpha-D-Glucose 6-phosphate <=> D-Fructose 6-phosphate. Reaction R13199 (pgi, LH044_20095), as in step 9 of module M00004.
(3) D-Fructose 6-phosphate => D-Fructose 1,6-bisphosphate. ATP + D-Fructose 6-phosphate <=> ADP + D-Fructose 1,6-bisphosphate (R00756, EC 2.7.1.11). Catalysed by ATP-dependent phosphofructokinase / diphosphate-dependent phosphofructokinase: LH044_00055.
(4) D-Fructose 1,6-bisphosphate <=> Glycerone phosphate + D-Glyceraldehyde 3-phosphate (R01068, EC 4.1.2.13). Catalysed by fructose-bisphosphate aldolase, class I: LH044_01590.
(5) Glycerone phosphate <=> D-Glyceraldehyde 3-phosphate. D-Glyceraldehyde 3-phosphate <=> Glycerone phosphate (R01015, EC 5.3.1.1). Catalysed by triosephosphate isomerase (TIM): tpiA (LH044_04200).
(6) D-Glyceraldehyde 3-phosphate <=> 3-Phospho-D-glyceroyl phosphate. D-Glyceraldehyde 3-phosphate + Orthophosphate + NAD+ <=> 3-Phospho-D-glyceroyl phosphate + NADH + H+ (R01061, EC 1.2.1.12). Catalysed by glyceraldehyde 3-phosphate dehydrogenase (phosphorylating): gap (LH044_04210).
(7) 3-Phospho-D-glyceroyl phosphate <=> 3-Phospho-D-glycerate. ATP + 3-Phospho-D-glycerate <=> ADP + 3-Phospho-D-glyceroyl phosphate (R01512, EC 2.7.2.3). Catalysed by phosphoglycerate kinase: LH044_04205.
(8) 3-Phospho-D-glycerate <=> 2-Phospho-D-glycerate. 2-Phospho-D-glycerate <=> 3-Phospho-D-glycerate (R01518, EC 5.4.2.11, 5.4.2.12). Catalysed by 2,3-bisphosphoglycerate-dependent phosphoglycerate mutase: LH044_12265; 2,3-bisphosphoglycerate-independent phosphoglycerate mutase: apgM (LH044_06730).
(9) 2-Phospho-D-glycerate <=> Phosphoenolpyruvate. 2-Phospho-D-glycerate <=> Phosphoenolpyruvate + H2O (R00658, EC 4.2.1.11). Catalysed by enolase 1/2/3: eno (LH044_09135).
(10) Phosphoenolpyruvate => Pyruvate. ATP + Pyruvate <=> ADP + Phosphoenolpyruvate (R00200, EC 2.7.1.40). Catalysed by pyruvate kinase: pyk (LH044_02620).

## Citrate cycle (TCA cycle, Krebs cycle) (module M00009, complete in this genome)
(1) Acetyl-CoA + Oxaloacetate <=> Citrate. Citrate + CoA <=> Acetyl-CoA + H2O + Oxaloacetate (R00351, EC 2.3.3.1). Catalysed by citrate synthase: LH044_04335, LH044_18420, LH044_18425.
(2) Citrate => Isocitrate. Citrate <=> cis-Aconitate + H2O (R01325, EC 4.2.1.3). Catalysed by aconitate hydratase: LH044_04310, LH044_12465. Then: Isocitrate <=> cis-Aconitate + H2O (R01900, EC 4.2.1.3). Catalysed by aconitate hydratase: LH044_04310, LH044_12465. Alternatively: Citrate <=> Isocitrate (R01324, EC 4.2.1.3). Catalysed by aconitate hydratase: LH044_04310, LH044_12465.
(3) Isocitrate => 2-Oxoglutarate. Isocitrate + NADP+ <=> Oxalosuccinate + NADPH + H+ (R01899, EC 1.1.1.42). Catalysed by isocitrate dehydrogenase: LH044_10445. Then: Oxalosuccinate <=> 2-Oxoglutarate + CO2 (R00268, EC 1.1.1.42). Catalysed by isocitrate dehydrogenase: LH044_10445. Alternatively: Isocitrate + NADP+ <=> 2-Oxoglutarate + CO2 + NADPH + H+ (R00267, EC 1.1.1.42). Catalysed by isocitrate dehydrogenase: LH044_10445.
(4) 2-Oxoglutarate + Enzyme N6-(lipoyl)lysine => [Dihydrolipoyllysine-residue succinyltransferase] S-succinyldihydrolipoyllysine. 2-Oxoglutarate + Thiamin diphosphate <=> 3-Carboxy-1-hydroxypropyl-ThPP + CO2 (R00621, EC 1.2.4.2). Catalysed by multifunctional 2-oxoglutarate metabolism enzyme: LH044_05150. Then: 3-Carboxy-1-hydroxypropyl-ThPP + Enzyme N6-(lipoyl)lysine <=> [Dihydrolipoyllysine-residue succinyltransferase] S-succinyldihydrolipoyllysine + Thiamin diphosphate (R03316, EC 1.2.4.2). Catalysed by multifunctional 2-oxoglutarate metabolism enzyme: LH044_05150. Alternatively: 2-Oxoglutarate + Enzyme N6-(lipoyl)lysine <=> [Dihydrolipoyllysine-residue succinyltransferase] S-succinyldihydrolipoyllysine + CO2 (R01700, EC 1.2.4.2). Catalysed by multifunctional 2-oxoglutarate metabolism enzyme: LH044_05150.
(5) [Dihydrolipoyllysine-residue succinyltransferase] S-succinyldihydrolipoyllysine => Succinyl-CoA + Enzyme N6-(dihydrolipoyl)lysine. Succinyl-CoA + Enzyme N6-(dihydrolipoyl)lysine <=> CoA + [Dihydrolipoyllysine-residue succinyltransferase] S-succinyldihydrolipoyllysine (R02570, EC 2.3.1.61). Catalysed by multifunctional 2-oxoglutarate metabolism enzyme: LH044_05150.
(6) Enzyme N6-(dihydrolipoyl)lysine => Enzyme N6-(lipoyl)lysine. Enzyme N6-(dihydrolipoyl)lysine + NAD+ <=> Enzyme N6-(lipoyl)lysine + NADH + H+ (R07618, EC 1.8.1.4). Catalysed by dihydrolipoyl dehydrogenase: lpdA (LH044_19690).
* Alternative to steps 4-5: 2-Oxoglutarate <=> Succinyl-CoA. 2 Reduced ferredoxin + Succinyl-CoA + CO2 + 2 H+ <=> 2 Oxidized ferredoxin + 2-Oxoglutarate + CoA (R01197, EC 1.2.7.11, 1.2.7.3). Catalysed by 2-oxoglutarate/2-oxoacid ferredoxin oxidoreductase subunit alpha: LH044_15820; 2-oxoglutarate/2-oxoacid ferredoxin oxidoreductase subunit beta: LH044_15825.
(7) Succinyl-CoA <=> Succinate. ATP + Succinate + CoA <=> ADP + Orthophosphate + Succinyl-CoA (R00405, EC 6.2.1.5). Catalysed by succinyl-CoA synthetase alpha subunit: sucD (LH044_10645); succinyl-CoA synthetase beta subunit: sucC (LH044_10650).
(8) Succinate <=> Fumarate. Quinone + Succinate <=> Hydroquinone + Fumarate (R02164, EC 1.3.5.1). Catalysed by succinate dehydrogenase flavoprotein subunit: LH044_10270; succinate dehydrogenase iron-sulfur subunit: LH044_10275; succinate dehydrogenase cytochrome b subunit: LH044_10265.
(9) Fumarate <=> (S)-Malate. (S)-Malate <=> Fumarate + H2O (R01082, EC 4.2.1.2). Catalysed by fumarate hydratase, class I: LH044_15210; fumarate hydratase, class II: LH044_13390.
(10) (S)-Malate <=> Oxaloacetate. (S)-Malate + NAD+ <=> Oxaloacetate + NADH + H+ (R00342, EC 1.1.1.37). Catalysed by malate dehydrogenase: LH044_10375.

## Glycine cleavage system (module M00621, complete in this genome)
(1) Glycine + Lipoylprotein <=> [Protein]-S8-aminomethyldihydrolipoyllysine + CO2 (R03425, EC 1.4.4.2). Catalysed by glycine cleavage system P protein (glycine dehydrogenase): gcvP (LH044_02125).
(2) [Protein]-S8-aminomethyldihydrolipoyllysine + Tetrahydrofolate <=> Dihydrolipoylprotein + 5,10-Methylenetetrahydrofolate + Ammonia (R04125, EC 2.1.2.10). Catalysed by glycine cleavage system T protein (aminomethyltransferase): gcvT (LH044_02120).
(3) Dihydrolipoylprotein => Lipoylprotein. Dihydrolipoylprotein + NAD+ <=> Lipoylprotein + NADH + H+ (R03815, EC 1.8.1.4). Catalysed by dihydrolipoyl dehydrogenase: lpdA.
(4) From the substrate of step 2: Glycine + Tetrahydrofolate => Ammonia + 5,10-Methylenetetrahydrofolate. Glycine + Tetrahydrofolate + NAD+ <=> 5,10-Methylenetetrahydrofolate + Ammonia + CO2 + NADH + H+ (R01221, EC 1.4.1.27). Catalysed by glycine cleavage system P protein (glycine dehydrogenase): gcvP; dihydrolipoyl dehydrogenase: lpdA; glycine cleavage system T protein (aminomethyltransferase): gcvT; glycine cleavage system H protein: gcvH (LH044_02095).

## Serine biosynthesis, glycerate-3P => serine (module M00020, complete in this genome)
(1) 3-Phospho-D-glycerate => 3-Phosphonooxypyruvate. 3-Phospho-D-glycerate + NAD+ <=> 3-Phosphonooxypyruvate + NADH + H+ (R01513, EC 1.1.1.95). Catalysed by D-3-phosphoglycerate dehydrogenase / 2-oxoglutarate reductase: serA (LH044_05960), LH044_17195.
(2) 3-Phosphonooxypyruvate => O-Phospho-L-serine. O-Phospho-L-serine + 2-Oxoglutarate <=> 3-Phosphonooxypyruvate + L-Glutamate (R04173, EC 2.6.1.52). Catalysed by phosphoserine aminotransferase: serC (LH044_05980).
(3) O-Phospho-L-serine => L-Serine. O-Phospho-L-serine + H2O <=> L-Serine + Orthophosphate (R00582, EC 3.1.3.3). Catalysed by phosphoserine phosphatase: serB (LH044_04730).

## Reductive pentose phosphate cycle (Calvin cycle) (module M00165, partly present)
(1) CO2 + D-Ribulose 1,5-bisphosphate => 3-Phospho-D-glycerate. Reaction R00024.
(2) 3-Phospho-D-glycerate <=> 3-Phospho-D-glyceroyl phosphate. Reaction R01512 (LH044_04205), as in step 7 of module M00001.
(3) 3-Phospho-D-glyceroyl phosphate <=> D-Glyceraldehyde 3-phosphate. Reaction R01061 (gap), as in step 6 of module M00001.
(4) D-Glyceraldehyde 3-phosphate <=> Glycerone phosphate. Reaction R01015 (tpiA), as in step 5 of module M00001.
(5) D-Glyceraldehyde 3-phosphate + Glycerone phosphate <=> D-Fructose 1,6-bisphosphate. Reaction R01068 (LH044_01590), as in step 4 of module M00001.
(6) D-Fructose 1,6-bisphosphate => D-Fructose 6-phosphate. D-Fructose 1,6-bisphosphate + H2O <=> D-Fructose 6-phosphate + Orthophosphate (R00762, EC 3.1.3.11). Catalysed by fructose-1,6-bisphosphatase II: glpX (LH044_06400).
(7) D-Fructose 6-phosphate + D-Glyceraldehyde 3-phosphate <=> D-Erythrose 4-phosphate + D-Xylulose 5-phosphate. Reaction R01067 (tkt), as in step 8 of module M00004.
(8) D-Erythrose 4-phosphate + Glycerone phosphate => Sedoheptulose 1,7-bisphosphate. Sedoheptulose 1,7-bisphosphate <=> Glycerone phosphate + D-Erythrose 4-phosphate (R01829, EC 4.1.2.13). Catalysed by fructose-bisphosphate aldolase, class I: LH044_01590.
(9) From the product of step 7: D-Erythrose 4-phosphate + D-Fructose 6-phosphate <=> Sedoheptulose 7-phosphate + D-Glyceraldehyde 3-phosphate. Reaction R08575 (tal), as in step 7 of module M00004.
(10) From the product of step 8: Sedoheptulose 1,7-bisphosphate => Sedoheptulose 7-phosphate. Reaction R01845.
(11) Sedoheptulose 7-phosphate + D-Glyceraldehyde 3-phosphate <=> D-Ribose 5-phosphate + D-Xylulose 5-phosphate. Reaction R01641 (tkt), as in step 6 of module M00004.
(12) D-Ribose 5-phosphate <=> D-Ribulose 5-phosphate. Reaction R01056 (rpiB), as in step 5 of module M00004.
(13) From the product of step 11: D-Xylulose 5-phosphate <=> D-Ribulose 5-phosphate. Reaction R01529 (rpe), as in step 4 of module M00004.
(14) D-Ribulose 5-phosphate => D-Ribulose 1,5-bisphosphate. Reaction R01523.

## Ethylmalonyl pathway (module M00373, partly present)
(1) Acetyl-CoA <=> Acetoacetyl-CoA. 2 Acetyl-CoA <=> CoA + Acetoacetyl-CoA (R00238, EC 2.3.1.16, 2.3.1.9). Catalysed by acetyl-CoA C-acetyltransferase: LH044_02045, LH044_03610, LH044_05455, LH044_09470, LH044_09880, LH044_11725, LH044_12605, LH044_15900, LH044_15965, LH044_16730, LH044_18195, LH044_18260, LH044_18670.
(2) Acetoacetyl-CoA <=> (R)-3-Hydroxybutanoyl-CoA. Reaction R01977.
(3) (R)-3-Hydroxybutanoyl-CoA <=> Crotonoyl-CoA. Reaction R03027.
(4) Crotonoyl-CoA => (2S)-Ethylmalonyl-CoA. Reaction R09291.
(5) (2S)-Ethylmalonyl-CoA <=> (2R)-Ethylmalonyl-CoA (R09979, EC 5.1.99.1). Catalysed by methylmalonyl-CoA/ethylmalonyl-CoA epimerase: mce (LH044_12585).
(6) (2R)-Ethylmalonyl-CoA <=> (2S)-Methylsuccinyl-CoA (R09292, EC 5.4.99.63). Catalysed by ethylmalonyl-CoA mutase: LH044_12360.
(7) (2S)-Methylsuccinyl-CoA => 2-Methylfumaryl-CoA. (2S)-Methylsuccinyl-CoA + Electron-transferring flavoprotein <=> 2-Methylfumaryl-CoA + Reduced electron-transferring flavoprotein (R09293, EC 1.3.8.12). Catalysed by (2S)-methylsuccinyl-CoA dehydrogenase: LH044_19190.
(8) 2-Methylfumaryl-CoA <=> L-erythro-3-Methylmalyl-CoA. Reaction R05076.
(9) L-erythro-3-Methylmalyl-CoA <=> Propanoyl-CoA + Glyoxylate. Propanoyl-CoA + Glyoxylate <=> L-erythro-3-Methylmalyl-CoA (R00934, EC 4.1.3.24). Catalysed by malyl-CoA/(S)-citramalyl-CoA lyase: LH044_19160.
(10) Glyoxylate <=> L-Malyl-CoA. L-Malyl-CoA <=> Acetyl-CoA + Glyoxylate (R00473, EC 4.1.3.24). Catalysed by malyl-CoA/(S)-citramalyl-CoA lyase: LH044_19160.
(11) L-Malyl-CoA => (S)-Malate. Reaction R10612.
(12) From the product of step 9: Propanoyl-CoA => (S)-Methylmalonyl-CoA. ATP + Propanoyl-CoA + HCO3- <=> ADP + Orthophosphate + (S)-Methylmalonyl-CoA (R01859, EC 6.4.1.3). Catalysed by acetyl-CoA/propionyl-CoA/long-chain acyl-CoA carboxylase, biotin carboxylase, biotin carboxyl carrier protein: LH044_19930.
(13) (S)-Methylmalonyl-CoA => (R)-Methylmalonyl-CoA. (R)-Methylmalonyl-CoA <=> (S)-Methylmalonyl-CoA (R02765, EC 5.1.99.1). Catalysed by methylmalonyl-CoA/ethylmalonyl-CoA epimerase: mce.
(14) (R)-Methylmalonyl-CoA <=> Succinyl-CoA (R00833, EC 5.4.99.2). Catalysed by methylmalonyl-CoA mutase: scpA (LH044_13110), LH044_13115; methylmalonyl-CoA mutase, C-terminal domain: LH044_02060.

## Reductive citrate cycle (Arnon-Buchanan cycle) (module M00173, partly present)
(1) Acetyl-CoA <=> Pyruvate. 2 Reduced ferredoxin + Acetyl-CoA + CO2 + 2 H+ <=> 2 Oxidized ferredoxin + Pyruvate + CoA (R01196, EC 1.2.7.11). Catalysed by 2-oxoglutarate/2-oxoacid ferredoxin oxidoreductase subunit alpha: LH044_15820; 2-oxoglutarate/2-oxoacid ferredoxin oxidoreductase subunit beta: LH044_15825.
(2) Pyruvate => Phosphoenolpyruvate. Reaction R00199 or R00206.
(3) Phosphoenolpyruvate => Oxaloacetate. Orthophosphate + Oxaloacetate <=> H2O + Phosphoenolpyruvate + CO2 (R00345, EC 4.1.1.31). Catalysed by phosphoenolpyruvate carboxylase: ppc (LH044_07065).
(4) Oxaloacetate <=> (S)-Malate. Reaction R00342 (LH044_10375), as in step 10 of module M00009.
(5) (S)-Malate <=> Fumarate. Reaction R01082 (LH044_15210, LH044_13390), as in step 9 of module M00009.
(6) Fumarate <=> Succinate. Reaction R02164 (LH044_10270, LH044_10275, LH044_10265), as in step 8 of module M00009.
(7) Succinate <=> Succinyl-CoA. Reaction R00405 (sucD, sucC), as in step 7 of module M00009.
(8) Succinyl-CoA <=> 2-Oxoglutarate. Reaction R01197 (LH044_15820, LH044_15825), as in the alternative to steps 4-5 of module M00009.
(9) 2-Oxoglutarate <=> Isocitrate. Reaction R00267 (LH044_10445), as in step 3 of module M00009.
(10) Isocitrate => cis-Aconitate. Reaction R01900 (LH044_04310, LH044_12465), as in step 2 of module M00009.
(11) cis-Aconitate => Citrate. Reaction R01325 (LH044_04310, LH044_12465), as in step 2 of module M00009.
(12) Citrate => (3S)-Citryl-CoA. Reaction R01322.
(13) (3S)-Citryl-CoA => Oxaloacetate + Acetyl-CoA. Reaction R00354.

## Further reactions
* Acetyl-CoA => Malonyl-CoA. ATP + Acetyl-CoA + HCO3- <=> ADP + Orthophosphate + Malonyl-CoA (R00742, EC 6.4.1.2). Catalysed by acetyl-CoA/propionyl-CoA/long-chain acyl-CoA carboxylase, biotin carboxylase, biotin carboxyl carrier protein: LH044_19930.
* (3S)-Citramalyl-CoA <=> Acetyl-CoA + Pyruvate (R00237, EC 4.1.3.25). Catalysed by malyl-CoA/(S)-citramalyl-CoA lyase: LH044_19160.
* Hydrogen peroxide => Oxygen. 2 Hydrogen peroxide <=> Oxygen + 2 H2O (R00009, EC 1.11.1.6). Catalysed by catalase: LH044_08085.
* Glycine => L-Serine. 5,10-Methylenetetrahydrofolate + Glycine + H2O <=> Tetrahydrofolate + L-Serine (R00945, EC 2.1.2.1). Catalysed by glycine hydroxymethyltransferase: LH044_06685.
* (S)-Malate <=> Pyruvate. (S)-Malate + NAD+ <=> Pyruvate + CO2 + NADH + H+ (R00214, EC 1.1.1.38). Catalysed by malate dehydrogenase (oxaloacetate-decarboxylating): LH044_12100.
* 5,10-Methylenetetrahydromethanopterin => 5-Methyl-5,6,7,8-tetrahydromethanopterin. 5,10-Methylenetetrahydromethanopterin + Reduced coenzyme F420 <=> 5-Methyl-5,6,7,8-tetrahydromethanopterin + Coenzyme F420 (R04464, EC 1.5.98.2). Catalysed by 5,10-methylenetetrahydromethanopterin reductase: LH044_19275.
* Acetate => Acetyl-CoA. ATP + Acetate + CoA <=> AMP + Diphosphate + Acetyl-CoA (R00235, EC 6.2.1.1). Catalysed by acetyl-CoA synthetase: acs (LH044_11185).
* 10-Formyltetrahydrofolate => 5,10-Methenyltetrahydrofolate. 5,10-Methenyltetrahydrofolate + H2O <=> 10-Formyltetrahydrofolate + H+ (R01655, EC 3.5.4.9). Catalysed by methylenetetrahydrofolate dehydrogenase (NADP+) / methenyltetrahydrofolate cyclohydrolase: LH044_10595.
* 5,10-Methenyltetrahydrofolate => 5,10-Methylenetetrahydrofolate. 5,10-Methylenetetrahydrofolate + NADP+ <=> 5,10-Methenyltetrahydrofolate + NADPH (R01220, EC 1.5.1.5). Catalysed by methylenetetrahydrofolate dehydrogenase (NADP+) / methenyltetrahydrofolate cyclohydrolase: LH044_10595.
* 5,10-Methylenetetrahydrofolate => 5-Methyltetrahydrofolate. 5-Methyltetrahydrofolate + NAD+ <=> 5,10-Methylenetetrahydrofolate + NADH + H+ (R07168, EC 1.5.1.54). Catalysed by methylenetetrahydrofolate reductase (NADH): LH044_10590.
* 3-Oxopropanoate => Acetyl-CoA. 3-Oxopropanoate + CoA + NAD+ <=> Acetyl-CoA + CO2 + NADH + H+ (R00705, EC 1.2.1.18, 1.2.1.27). Catalysed by malonate-semialdehyde dehydrogenase (acetylating) / methylmalonate-semialdehyde dehydrogenase: LH044_20890.
* 3-Oxopropanoate => Acetyl-CoA. 3-Oxopropanoate + CoA + NADP+ <=> Acetyl-CoA + CO2 + NADPH + H+ (R00706, EC 1.2.1.18). Catalysed by malonate-semialdehyde dehydrogenase (acetylating) / methylmalonate-semialdehyde dehydrogenase: LH044_20890.
* L-Serine => O-Acetyl-L-serine. L-Serine + Acetyl-CoA <=> O-Acetyl-L-serine + CoA (R00586, EC 2.3.1.30). Catalysed by serine O-acetyltransferase: LH044_00105.
* D-Ribose 5-phosphate <=> 5-Phospho-alpha-D-ribose 1-diphosphate. ATP + D-Ribose 5-phosphate <=> AMP + 5-Phospho-alpha-D-ribose 1-diphosphate (R01049, EC 2.7.6.1). Catalysed by ribose-phosphate pyrophosphokinase: LH044_09200.
* (Z)-But-2-ene-1,2,3-tricarboxylate <=> (2S,3R)-3-Hydroxybutane-1,2,3-tricarboxylate. (2S,3R)-3-Hydroxybutane-1,2,3-tricarboxylate <=> (Z)-But-2-ene-1,2,3-tricarboxylate + H2O (R04425, EC 4.2.1.99). Catalysed by aconitate hydratase A / 2-methylisocitrate dehydratase: LH044_04310, LH044_12465.
* Pyruvate => Acetyl-CoA. Pyruvate + CoA + NAD+ <=> Acetyl-CoA + CO2 + NADH + H+ (R00209, EC 1.2.1.104). Catalysed by pyruvate dehydrogenase E1 component: aceE (LH044_19565); dihydrolipoyl dehydrogenase: lpdA; pyruvate dehydrogenase E2 component (dihydrolipoyllysine-residue acetyltransferase): sucB (LH044_19695).
* Crotonoyl-CoA => Butanoyl-CoA. Butanoyl-CoA + NADP+ <=> Crotonoyl-CoA + NADPH + H+ (R09738, EC 1.3.1.86). Catalysed by crotonyl-CoA reductase: ccrA (LH044_12590).
* (S)-3-Hydroxybutanoyl-CoA <=> Acetoacetyl-CoA. (S)-3-Hydroxybutanoyl-CoA + NADP+ <=> Acetoacetyl-CoA + NADPH + H+ (R01976, EC 1.1.1.157). Catalysed by 3-hydroxybutyryl-CoA dehydrogenase: LH044_13665.
* 2-Oxoglutarate => Succinyl-CoA. 2-Oxoglutarate + CoA + NAD+ <=> Succinyl-CoA + CO2 + NADH + H+ (R08549, EC 1.2.1.105). Catalysed by dihydrolipoyl dehydrogenase: lpdA; multifunctional 2-oxoglutarate metabolism enzyme: LH044_05150.
* alpha-D-Glucose 6-phosphate <=> beta-D-Fructose 6-phosphate (R02740, EC 5.3.1.9). Catalysed by glucose-6-phosphate isomerase: pgi; glucose/mannose-6-phosphate isomerase: LH044_20095.
* L-Serine => Ammonia + Pyruvate. L-Serine <=> Pyruvate + Ammonia (R00220, EC 4.3.1.19). Catalysed by threonine dehydratase: LH044_16640.
* D-Gluconic acid => 6-Phospho-D-gluconate. ATP + D-Gluconic acid <=> ADP + 6-Phospho-D-gluconate (R01737, EC 2.7.1.12). Catalysed by gluconokinase: LH044_17425.
* Formaldehyde => Formate. S-(Hydroxymethyl)glutathione + NAD+ <=> S-Formylglutathione + NADH + H+ (R06983, EC 1.1.1.284). Catalysed by S-(hydroxymethyl)glutathione dehydrogenase / alcohol dehydrogenase: LH044_09605.
* D-Glucono-1,5-lactone => D-Gluconic acid. D-Glucono-1,5-lactone + H2O <=> D-Gluconic acid (R01519, EC 3.1.1.17). Catalysed by gluconolactonase: LH044_04625.

## Modules complete in this genome
* Serine biosynthesis, glycerate-3P => serine (M00020)
* Citrate cycle, first carbon oxidation, oxaloacetate => 2-oxoglutarate (M00010)
* Citrate cycle, second carbon oxidation, 2-oxoglutarate => oxaloacetate (M00011)
* Glycolysis, core module involving three-carbon compounds (M00002)
* Pentose phosphate pathway (Pentose phosphate cycle) (M00004)
* PRPP biosynthesis, ribose-5P => PRPP (M00005)
* Pentose phosphate pathway, oxidative phase, glucose-6P => ribulose-5P (M00006)
* Glycolysis (Embden-Meyerhof pathway), glucose => pyruvate (M00001)
* Pentose phosphate pathway, non-oxidative phase, fructose-6P => ribose-5P (M00007)
* Citrate cycle (TCA cycle, Krebs cycle) (M00009)
* Glycine cleavage system (M00621)
* CAM (Crassulacean acid metabolism), dark (M00168)
* Pyruvate oxidation, pyruvate => acetyl-CoA (M00307)
